Propanoate metabolism in Aspergillus oryzae (strain ATCC 42149 / RIB 40)
Subsystem of Path2Models BMID000000141108, a genome-scale metabolic model of Aspergillus oryzae (strain ATCC 42149 / RIB 40). It holds 19 reactions and 21 genes.
The model assigns no subsystems; reactions are grouped by the KEGG pathway of their KEGG reaction, so a group may be only a fragment of its pathway. Arrows are two-way because the pipeline did not curate directions.

1. Acetyl-CoA:acetyl-CoA C-acetyltransferase (MNXR341_i), EC 2.3.1.16, 2.3.1.9
   CoA + acetoacetyl-CoA(4-) ⇌ 2 acetyl-CoA(4-)  (intracellular)
   Genes: AOR_1_30034 or AOR_1_664034
   KEGG R00238

2. 3-Oxopropanoate:NAD+ oxidoreductase (decarboxylating, CoA-acetylating) (MNXR3607_i), EC 1.2.1.-, 1.2.1.18, 1.2.1.27
   CoA + 3-oxopropanoate + NAD(+) ⇌ NADH(2-) + CO(2) + acetyl-CoA(4-)  (intracellular)
   Genes: AOR_1_518184
   KEGG R00705

3. 3-Oxopropanoate:NADP+ oxidoreductase (decarboxylating, CoA-acetylating) (MNXR5704_i), EC 1.2.1.-, 1.2.1.18
   CO(2) + acetyl-CoA(4-) + NADPH ⇌ CoA + 3-oxopropanoate + NADP(+)  (intracellular)
   Genes: AOR_1_518184
   KEGG R00706

4. beta-alanine:2-oxoglutarate aminotransferase (MNXR32735_i), EC 2.6.1.19, 2.6.1.55
   3-oxopropanoate + L-glutamate ⇌ beta-alanine zwitterion + 2-oxoglutarate  (intracellular)
   Genes: AOR_1_382114
   KEGG R00908

5. L-Alanine:3-oxopropanoate aminotransferase (MNXR738_i), EC 2.6.1.18
   3-oxopropanoate + L-alanine zwitterion ⇌ beta-alanine zwitterion + pyruvate  (intracellular)
   Genes: AOR_1_382114
   KEGG R00907

6. 3-oxopropanoate:NADP+ oxidoreductase (CoA-malonylating) (MNXR8994_i), EC 1.2.1.-, 1.2.1.18, 1.2.1.75
   H(+) + malonyl-CoA(5-) + NADPH ⇌ CoA + 3-oxopropanoate + NADP(+)  (intracellular)
   Genes: AOR_1_518184
   KEGG R00740

7. Acetyl-CoA:carbon-dioxide ligase (ADP-forming) (MNXR358_i), EC 6.4.1.2
   H(+) + malonyl-CoA(5-) + ADP + phosphate ⇌ acetyl-CoA(4-) + ATP + bicarbonate  (intracellular)
   Genes: AOR_1_1872054
   KEGG R00742

8. (S)-Methylmalonate semialdehyde:NAD+ oxidoreductase (CoA-propanoylating) (MNXR3609_i), EC 1.2.1.27
   CoA + NAD(+) + (S)-methylmalonate semialdehyde ⇌ NADH(2-) + CO(2) + propionyl-CoA(4-)  (intracellular)
   Genes: AOR_1_518184
   KEGG R00935

9. 3-Oxopropanoate:NAD+ oxidoreductase (decarboxylating, CoA-acetylating) (MNXR15324_i), EC 1.2.1.18
   H(+) + NADH(2-) + (R)-methylmalonyl-CoA(5-) ⇌ CoA + NAD(+) + (S)-methylmalonate semialdehyde  (intracellular)
   Genes: AOR_1_518184
   KEGG R03381

10. Propionyladenylate:CoA propionyltransferase (MNXR5630_i), EC 6.2.1.1, 6.2.1.17
   H(+) + AMP + propionyl-CoA(4-) ⇌ CoA + propanoyl-AMP(1-)  (intracellular)
   Genes: AOR_1_1548054 or AOR_1_1980154
   KEGG R00926

11. ATP:propanoate adenylyltransferase (MNXR5887_i), EC 2.8.3.1, 6.2.1.1, 6.2.1.17
   H(+) + ATP + propionate ⇌ diphosphate(3-) + propanoyl-AMP(1-)  (intracellular)
   Genes: AOR_1_1548054 or AOR_1_1980154
   KEGG R01354

12. Propanoyl-CoA:(acceptor) 2,3-oxidoreductase (MNXR59645_i), EC 1.3.8.7, 1.3.99.3
   Electron-transferring flavoprotein + propionyl-CoA(4-) ⇌ a reduced electron-transfer flavoprotein + acryloyl-CoA(4-)  (intracellular)
   Genes: AOR_1_870174 or AOR_1_990184
   KEGG R04432

13. 3-Hydroxypropionyl-CoA hydro-lyase (MNXR4458_i), EC 4.2.1.116, 4.2.1.17
   H2O + acryloyl-CoA(4-) ⇌ 3-hydroxypropanoyl-CoA(4-)  (intracellular)
   Genes: AOR_1_912054
   KEGG R03045

14. R03158 (MNXR160_i), EC 3.1.2.4
   H(+) + CoA + 3-hydroxypropanoate ⇌ 3-hydroxypropanoyl-CoA(4-) + H2O  (intracellular)
   Genes: AOR_1_732094
   KEGG R03158

15. 2-Hydroxybutane-1,2,3-tricarboxylate hydro-lyase (MNXR3440_i), EC 4.2.1.79
   (2R,3S)-2-methylcitrate ⇌ (Z)-but-2-ene-1,2,3-tricarboxylate + H2O  (intracellular)
   Genes: AOR_1_274024 or AOR_1_330114 or AOR_1_472014
   KEGG R04424

16. ATP:propanoate phosphotransferase (MNXR4375_i), EC 2.7.2.1, 2.7.2.15
   ATP + propionate ⇌ propanoyl phosphate + ADP  (intracellular)
   Genes: AOR_1_1096154
   KEGG R01353

17. 1-aminocyclopropane-1-carboxylate aminohydrolase (isomerizing) (MNXR8529_i), EC 3.5.99.7
   NH4(+) + 2-oxobutanoate ⇌ 1-aminocyclopropanecarboxylic acid zwitterion + H2O  (intracellular)
   Genes: AOR_1_662114 or AOR_1_906134
   KEGG R00997

18. Succinate:CoA ligase (ADP-forming) (MNXR4958_i), EC 6.2.1.4, 6.2.1.5
   ADP + phosphate + succinyl-CoA(5-) ⇌ CoA + succinate(2-) + ATP  (intracellular)
   Genes: AOR_1_1080184 or AOR_1_550074 or AOR_1_610144 or AOR_1_66044
   KEGG R00405

19. Succinate:CoA ligase (GDP-forming) (MNXR55927_i), EC 6.2.1.4
   H(+) + CoA + succinate(2-) + GTP ⇌ GDP(2-) + phosphate + succinyl-CoA(5-)  (intracellular)
   Genes: AOR_1_1080184 or AOR_1_550074 or AOR_1_610144 or AOR_1_66044
   KEGG R00432